# Nucleotide metabolism - Martes martes (European pine marten)
KEGG pathway mmaq01232
Organism: Martes martes (European pine marten)
Derived from the reference map by orthology, which does not show that the pathway is active here.
Only part of this genome's gene assignments is listed here.
Class: Pathway map

Guanine ribonucleotide degradation, GMP => Urate (module M00959, partly present)
(1) GMP => Guanosine. GMP + H2O <=> Guanosine + Orthophosphate (R01227, EC 3.1.3.5). Catalysed by 5'-nucleotidase: NT5C1A (308342337), LOC308349172 (308349172), NT5C2 (308355300), NT5C (308356862), NT5M (308357285).
(2) Guanosine <=> Guanine. Reaction R02147.
(3) Guanine => Xanthine. Guanine + H2O <=> Xanthine + Ammonia (R01676, EC 3.5.4.3). Catalysed by guanine deaminase: GDA (308353711).
(4) Xanthine => Urate. Xanthine + NAD+ + H2O <=> Urate + NADH + H+ (R02103, EC 1.17.1.4). Catalysed by xanthine dehydrogenase/oxidase: XDH (308349445). Alternatively: Xanthine + H2O + Oxygen <=> Urate + Hydrogen peroxide (R02107, EC 1.17.3.2). Catalysed by xanthine dehydrogenase/oxidase: XDH.

Further reactions
  ADP => dADP. dADP + Thioredoxin disulfide + H2O <=> Thioredoxin + ADP (R02017, EC 1.17.4.1). Catalysed by ribonucleoside-diphosphate reductase subunit M2: RRM2B (308341109), RRM2 (308348744).
  GDP => dGDP. dGDP + Thioredoxin disulfide + H2O <=> GDP + Thioredoxin (R02019, EC 1.17.4.1). Catalysed by ribonucleoside-diphosphate reductase subunit M2: RRM2B, RRM2.
  CDP => dCDP. dCDP + Thioredoxin disulfide + H2O <=> Thioredoxin + CDP (R02024, EC 1.17.4.1). Catalysed by ribonucleoside-diphosphate reductase subunit M2: RRM2B, RRM2.
  UDP <=> dUDP. dUDP + Thioredoxin disulfide + H2O <=> Thioredoxin + UDP (R02018, EC 1.17.4.1). Catalysed by ribonucleoside-diphosphate reductase subunit M2: RRM2B, RRM2.
  IMP => Inosine. IMP + H2O <=> Inosine + Orthophosphate (R01126, EC 3.1.3.5). Catalysed by 5'-nucleotidase: NT5C1A, LOC308349172, NT5C2, NT5C, NT5M.
  AMP => Adenosine. AMP + H2O <=> Adenosine + Orthophosphate (R00183, EC 3.1.3.5). Catalysed by 5'-nucleotidase: NT5C1A, LOC308349172, NT5C2, NT5C, NT5M.
  Hypoxanthine => Xanthine. Hypoxanthine + NAD+ + H2O <=> Xanthine + NADH + H+ (R01768, EC 1.17.1.4). Catalysed by xanthine dehydrogenase/oxidase: XDH.
  Hypoxanthine => Xanthine. Hypoxanthine + Oxygen + H2O <=> Xanthine + Hydrogen peroxide (R01769, EC 1.17.3.2). Catalysed by xanthine dehydrogenase/oxidase: XDH.
  IMP => N6-(1,2-Dicarboxyethyl)-AMP. GTP + IMP + L-Aspartate <=> GDP + Orthophosphate + N6-(1,2-Dicarboxyethyl)-AMP (R01135, EC 6.3.4.4). Catalysed by adenylosuccinate synthase: ADSS1 (308345790), ADSS2 (308355694).
  Xanthosine 5'-phosphate => GMP. ATP + Xanthosine 5'-phosphate + Ammonia <=> AMP + Diphosphate + GMP (R01230, EC 6.3.5.2). Catalysed by GMP synthase (glutamine-hydrolysing): GMPS (308350242).
  Xanthosine 5'-phosphate => GMP. ATP + Xanthosine 5'-phosphate + L-Glutamine + H2O <=> AMP + Diphosphate + GMP + L-Glutamate (R01231, EC 6.3.5.2). Catalysed by GMP synthase (glutamine-hydrolysing): GMPS.
  UMP <=> UDP. ATP + UMP <=> ADP + UDP (R00158, EC 2.7.4.14). Catalysed by UMP-CMP kinase: CMPK1 (308341212).
  ADP => AMP. ADP + H2O <=> AMP + Orthophosphate (R00122, EC 3.6.1.5). Catalysed by apyrase: ENTPD3 (308342632), ENTPD8 (308352834), ENTPD1 (308354768).
  Adenine <=> AMP. AMP + Diphosphate <=> Adenine + 5-Phospho-alpha-D-ribose 1-diphosphate (R00190, EC 2.4.2.7). Catalysed by adenine phosphoribosyltransferase: APRT (308357794).
  Hypoxanthine => IMP. IMP + Diphosphate <=> Hypoxanthine + 5-Phospho-alpha-D-ribose 1-diphosphate (R01132, EC 2.4.2.8). Catalysed by hypoxanthine phosphoribosyltransferase: HPRT1 (308337739), LOC308353002 (308353002).
  GDP => GMP. GDP + H2O <=> GMP + Orthophosphate (R00328, EC 3.6.1.5). Catalysed by apyrase: ENTPD3, ENTPD8, ENTPD1.
  GMP => IMP. IMP + Ammonia + NADP+ <=> GMP + NADPH + H+ (R01134, EC 1.7.1.7). Catalysed by GMP reductase: GMPR (308344631), GMPR2 (308345387).
  dGMP => Deoxyguanosine. dGMP + H2O <=> Deoxyguanosine + Orthophosphate (R01968, EC 3.1.3.5, 3.1.3.89). Catalysed by 5'-nucleotidase: NT5C1A, LOC308349172, NT5C2, NT5C, NT5M; 5'-deoxynucleotidase: HDDC2 (308344838).
  Guanine => GMP. GMP + Diphosphate <=> Guanine + 5-Phospho-alpha-D-ribose 1-diphosphate (R01229, EC 2.4.2.8). Catalysed by hypoxanthine phosphoribosyltransferase: HPRT1, LOC308353002.
  CDP => CMP. CDP + H2O <=> CMP + Orthophosphate (R00514, EC 3.6.1.5). Catalysed by apyrase: ENTPD3, ENTPD8, ENTPD1.
  UMP => Uridine. UMP + H2O <=> Uridine + Orthophosphate (R00963, EC 3.1.3.5). Catalysed by 5'-nucleotidase: NT5C1A, LOC308349172, NT5C2, NT5C, NT5M.
  Uridine => UMP. ATP + Uridine <=> ADP + UMP (R00964, EC 2.7.1.48). Catalysed by uridine kinase: UCKL1 (308348903), UCK1 (308353042).
  Uridine => UMP. GTP + Uridine <=> GDP + UMP (R00968, EC 2.7.1.48). Catalysed by uridine kinase: UCKL1, UCK1.
  Uridine <=> Uracil. Uridine + Orthophosphate <=> Uracil + alpha-D-Ribose 1-phosphate (R01876, EC 2.4.2.3). Catalysed by uridine phosphorylase: UPP1 (308351970).
  CMP => Cytidine. CMP + H2O <=> Cytidine + Orthophosphate (R00511, EC 3.1.3.5). Catalysed by 5'-nucleotidase: NT5C1A, LOC308349172, NT5C2, NT5C, NT5M.
  Cytidine => CMP. ATP + Cytidine <=> ADP + CMP (R00513, EC 2.7.1.48). Catalysed by uridine kinase: UCKL1, UCK1.
  CMP <=> CDP. ATP + CMP <=> ADP + CDP (R00512, EC 2.7.4.14). Catalysed by UMP-CMP kinase: CMPK1.
  Cytidine => CMP. GTP + Cytidine <=> GDP + CMP (R00517, EC 2.7.1.48). Catalysed by uridine kinase: UCKL1, UCK1.
  Cytidine => Uridine. Cytidine + H2O <=> Uridine + Ammonia (R01878, EC 3.5.4.5). Catalysed by cytidine deaminase: CDA (308340661).
  dUMP => Deoxyuridine. dUMP + H2O <=> Deoxyuridine + Orthophosphate (R02102, EC 3.1.3.5, 3.1.3.89). Catalysed by 5'-nucleotidase: NT5C1A, LOC308349172, NT5C2, NT5C, NT5M; 5'-deoxynucleotidase: HDDC2.
  Deoxyuridine => dUMP. ATP + Deoxyuridine <=> ADP + dUMP (R02099, EC 2.7.1.21). Catalysed by thymidine kinase: TK1 (308356994), TK2 (308358148).
  dCMP => Deoxycytidine. dCMP + H2O <=> Deoxycytidine + Orthophosphate (R01664, EC 3.1.3.5, 3.1.3.89). Catalysed by 5'-nucleotidase: NT5C1A, LOC308349172, NT5C2, NT5C, NT5M; 5'-deoxynucleotidase: HDDC2.
  dCMP <=> dCDP. ATP + dCMP <=> ADP + dCDP (R01665, EC 2.7.4.14). Catalysed by UMP-CMP kinase: CMPK1.
  Deoxycytidine => Deoxyuridine. Deoxycytidine + H2O <=> Deoxyuridine + Ammonia (R02485, EC 3.5.4.5). Catalysed by cytidine deaminase: CDA.
  dTMP => Thymidine. dTMP + H2O <=> Thymidine + Orthophosphate (R01569, EC 3.1.3.5, 3.1.3.89). Catalysed by 5'-nucleotidase: NT5C1A, LOC308349172, NT5C2, NT5C, NT5M; 5'-deoxynucleotidase: HDDC2.
  Thymidine => dTMP. ATP + Thymidine <=> ADP + dTMP (R01567, EC 2.7.1.21). Catalysed by thymidine kinase: TK1, TK2.
  dTDP => dTMP. dTDP + H2O <=> dTMP + Orthophosphate (R02092, EC 3.6.1.5). Catalysed by apyrase: ENTPD3, ENTPD8, ENTPD1.
  dTTP => dTDP. dTTP + H2O <=> dTDP + Orthophosphate (R02095, EC 3.6.1.5). Catalysed by apyrase: ENTPD3, ENTPD8, ENTPD1.
  dTTP => dTMP. dTTP + H2O <=> dTMP + Diphosphate (R11323, EC 3.6.1.9). Catalysed by ectonucleotide pyrophosphatase/phosphodiesterase family member 1/3: ENPP3 (308344093), ENPP1 (308344745).
  Adenosine <=> AMP. ATP + Adenosine <=> ADP + AMP (R00185, EC 2.7.1.20). Catalysed by adenosine kinase: ADK (308354807).
  Xanthine => Xanthosine 5'-phosphate. Xanthosine 5'-phosphate + Diphosphate <=> Xanthine + 5-Phospho-alpha-D-ribose 1-diphosphate (R02142, EC 2.4.2.8). Catalysed by hypoxanthine phosphoribosyltransferase: HPRT1, LOC308353002.
  Xanthosine 5'-phosphate => Xanthosine. Xanthosine 5'-phosphate + H2O <=> Xanthosine + Orthophosphate (R02719, EC 3.1.3.5). Catalysed by 5'-nucleotidase: NT5C1A, LOC308349172, NT5C2, NT5C, NT5M.
  ATP => ADP. ATP + H2O <=> ADP + Orthophosphate (R00086, EC 3.6.1.5). Catalysed by apyrase: ENTPD3, ENTPD8, ENTPD1.
  ATP => AMP. ATP + H2O <=> AMP + Diphosphate (R00087, EC 3.6.1.9). Catalysed by ectonucleotide pyrophosphatase/phosphodiesterase family member 1/3: ENPP3, ENPP1.
  GTP => GDP. GTP + H2O <=> GDP + Orthophosphate (R00335, EC 3.6.1.5). Catalysed by apyrase: ENTPD3, ENTPD8, ENTPD1.
  GTP => GMP. GTP + H2O <=> GMP + Diphosphate (R00426, EC 3.6.1.9). Catalysed by ectonucleotide pyrophosphatase/phosphodiesterase family member 1/3: ENPP3, ENPP1.
  UTP => UDP. UTP + H2O <=> UDP + Orthophosphate (R00159, EC 3.6.1.5). Catalysed by apyrase: ENTPD3, ENTPD8, ENTPD1.
  UTP => UMP. UTP + H2O <=> UMP + Diphosphate (R00662, EC 3.6.1.9). Catalysed by ectonucleotide pyrophosphatase/phosphodiesterase family member 1/3: ENPP3, ENPP1.
  CTP => CMP. CTP + H2O <=> CMP + Diphosphate (R00515, EC 3.6.1.9). Catalysed by ectonucleotide pyrophosphatase/phosphodiesterase family member 1/3: ENPP3, ENPP1.
  CTP => CDP. CTP + H2O <=> CDP + Orthophosphate (R00569, EC 3.6.1.5). Catalysed by apyrase: ENTPD3, ENTPD8, ENTPD1.
  2'-Deoxyinosine 5'-phosphate => Deoxyinosine. 2'-Deoxyinosine 5'-phosphate + H2O <=> Deoxyinosine + Orthophosphate (R12958, EC 3.1.3.5, 3.1.3.89). Catalysed by 5'-nucleotidase: NT5C1A, LOC308349172, NT5C2, NT5C, NT5M; 5'-deoxynucleotidase: HDDC2.
  ITP => IDP. ITP + H2O <=> IDP + Orthophosphate (R00719, EC 3.6.1.5). Catalysed by apyrase: ENTPD3, ENTPD8, ENTPD1.
  IDP => IMP. IDP + H2O <=> IMP + Orthophosphate (R00961, EC 3.6.1.5). Catalysed by apyrase: ENTPD3, ENTPD8, ENTPD1.
  dAMP => Deoxyadenosine. dAMP + H2O <=> Deoxyadenosine + Orthophosphate (R02088, EC 3.1.3.5, 3.1.3.89). Catalysed by 5'-nucleotidase: NT5C1A, LOC308349172, NT5C2, NT5C, NT5M; 5'-deoxynucleotidase: HDDC2.

Modules complete in this genome
  Adenine ribonucleotide biosynthesis, IMP => ADP,ATP (M00049)
